One subsystem of Lactobacillus reuteri strain HI24 (Tjmoutinho/Lactobacillus), a genome-scale metabolic model of Limosilactobacillus reuteri: 7 reactions and 9 genes.
The model file names no subsystems; reactions are grouped by the subsystem or pathway that their identifiers have in BiGG, VMH, KEGG or MetaCyc, so a group may be only a fragment of its pathway.

1. D-Glucitol:NAD+ 2-oxidoreductase, EC 1.1.1.124, 1.1.1.138, 1.1.1.14
   NAD + Sorbitol <=> NADH + H+ + D-Fructose  (cytosol)
   Genes: 1598_._264_._peg_._723

2. ATP:D-fructose 1-phosphotransferase, EC 2.7.1.3
   ATP + D-Fructose <=> ADP + H+ + D-fructose-1-phosphate  (cytosol)
   Genes: 1598_._264_._peg_._1047

3. ATP:D-fructose-1-phosphate 6-phosphotransferase, EC 2.7.1.56
   ATP + D-fructose-1-phosphate <=> ADP + H+ + D-fructose-1,6-bisphosphate  (cytosol)
   Genes: 1598_._264_._peg_._88

4. D-Fructose 1-phosphate D-glyceraldehyde-3-phosphate-lyase, EC 4.1.2.13
   D-fructose-1-phosphate <=> Glycerone-phosphate + D-Glyceraldehyde  (cytosol)
   Genes: 1598_._264_._peg_._1608

5. L-Rhamnulose-1-phosphate lactaldehyde-lyase, EC 4.1.2.19
   L-Rhamnulose 1-phosphate <=> Glycerone-phosphate + L-Lactaldehyde  (cytosol)
   Genes: 1598_._264_._peg_._1061 or 1598_._264_._peg_._443

6. ATP:D-glyceraldehyde 3-phosphotransferase, EC 2.7.1.28
   ATP + D-Glyceraldehyde <=> ADP + H+ + Glyceraldehyde3-phosphate  (cytosol)
   Genes: 1598_._264_._peg_._94 or 1598_._264_._peg_._95

7. D-Mannose 6-phosphate 1,6-phosphomutase, EC 5.4.2.8
   D-mannose-6-phosphate <=> D-Mannose1-phosphate  (cytosol)
   Genes: 1598_._264_._peg_._690

Subsystem: Fructose and mannose metabolism